Path2Models BMID000000140746: Nitrogen metabolism
Organism: Citrobacter rodentium (strain ICC168)
20 reactions and 46 genes.
The model assigns no subsystems; reactions are grouped by the KEGG pathway of their KEGG reaction, so a group may be only a fragment of its pathway. Arrows are two-way because the pipeline did not curate directions.

- H(+) + L-glutamine zwitterion + ADP + phosphate <-> NH4(+) + ATP + L-glutamate in the intracellular. L-Glutamate:ammonia ligase (ADP-forming) (EC 6.3.1.2), encoded by ROD_38911 or ROD_15191 or MetaCyc_GJIG_3925_MONOMER.
- H(+) + 2-oxoglutarate + L-glutamine zwitterion + NADPH <-> NADP(+) + 2 L-glutamate in the intracellular. L-Glutamate:NADP+ oxidoreductase (transaminating) (EC 1.4.1.13), encoded by ROD_46041 or ROD_46051 or ROD_09971 or ROD_12971 or ROD_06761 or MetaCyc_GJIG_4656_MONOMER or MetaCyc_GJIG_4657_MONOMER.
- H(+) + NADH(2-) + 2-oxoglutarate + L-glutamine zwitterion <-> NAD(+) + 2 L-glutamate in the intracellular. L-glutamate:NAD+ oxidoreductase (transaminating) (EC 1.4.1.14), encoded by ROD_46041 or ROD_46051 or ROD_09971 or ROD_12971 or ROD_06761.
- H2O + NADP(+) + L-glutamate <-> H(+) + NH4(+) + 2-oxoglutarate + NADPH in the intracellular. L-Glutamate:NADP+ oxidoreductase (deaminating) (EC 1.4.1.13, 1.4.1.2, 1.4.1.3, 1.4.1.4), encoded by ROD_12971 or ROD_09971 or ROD_46041 or ROD_46051 or MetaCyc_GJIG_4656_MONOMER or MetaCyc_GJIG_1311_MONOMER or MetaCyc_GJIG_4657_MONOMER.
- H2O + NAD(+) + L-glutamate <-> H(+) + NADH(2-) + NH4(+) + 2-oxoglutarate in the intracellular. L-glutamate:NAD+ oxidoreductase (deaminating) (EC 1.4.1.2, 1.4.1.3, 1.4.1.4), encoded by ROD_12971 or ROD_09971 or ROD_46041 or ROD_46051.
- 5 H(+) + 3 NADH(2-) + nitrite <-> NH4(+) + 2 H2O + 3 NAD(+) in the intracellular. NIRBD-RXN.c (EC 1.6.6.-, 1.7.1.4), encoded by ROD_17881 or ROD_44431 or ROD_44441 or ROD_34581.
- H(+) + NADH(2-) + nitrate <-> nitrite + H2O + NAD(+) in the intracellular. nitrite:NAD+ oxidoreductase (EC 1.17.3.2, 1.7.1.1, 1.7.1.2), encoded by ROD_15691 or ROD_15701 or ROD_15711 or ROD_15721 or ROD_17791 or ROD_17801 or ROD_17811 or ROD_17821 or ROD_17871 or ROD_23341 or ROD_23371.
- 2 H(+) + NADH(2-) + hydroxylamine <-> NH4(+) + H2O + NAD(+) in the intracellular. ammonia:NAD+ oxidoreductase (EC 1.7.1.10, 1.7.99.1), encoded by MetaCyc_GJIG_907_MONOMER.
- 6 H(+) + nitrite + 6 ferrocytochrome c <-> NH4(+) + 2 H2O + 6 ferricytochrome c in the intracellular. ammonia:ferricytochrome-c oxidoreductase (EC 1.7.2.2), encoded by ROD_34581 or ROD_17881 or ROD_44431 or ROD_44441.
- 5 H(+) + nitrite + 3 NADPH <-> NH4(+) + 2 H2O + 3 NADP(+) in the intracellular. Nitrite reductase (NAD(P)H) (EC 1.7.1.4), encoded by ROD_17881 or ROD_44431 or ROD_44441 or ROD_34581 or MetaCyc_GJIG_1805_MONOMER or MetaCyc_GJIG_4487_MONOMER or MetaCyc_GJIG_4488_MONOMER.
- H(+) + nitrate + NADPH <-> nitrite + H2O + NADP(+) in the intracellular. nitrite:NADP+ oxidoreductase (EC 1.7.1.1, 1.7.1.2, 1.7.1.3), encoded by ROD_15691 or ROD_15701 or ROD_15711 or ROD_15721 or ROD_17791 or ROD_17801 or ROD_17811 or ROD_17821 or ROD_17871 or ROD_23341 or ROD_23371.
- H2O + NADP(+) + dinitrogen oxide <-> H(+) + 2 nitric oxide + NADPH in the intracellular. nitrous-oxide:NADP+ oxidoreductase (EC 1.7.1.14, 1.7.2.5), encoded by MetaCyc_GJIG_3135_MONOMER.
- nitrite + H2O + an oxidized electron acceptor <-> nitrate + AH2 in the intracellular. nitrite:acceptor oxidoreductase (EC 1.7.99.4), encoded by ROD_15691 or ROD_15701 or ROD_15711 or ROD_15721 or ROD_17791 or ROD_17801 or ROD_17811 or ROD_17821 or ROD_17871 or ROD_23341 or ROD_23371 or MetaCyc_GJIG_1796_MONOMER or MetaCyc_GJIG_1797_MONOMER or MetaCyc_GJIG_1798_MONOMER or MetaCyc_GJIG_1588_MONOMER or MetaCyc_GJIG_1589_MONOMER or MetaCyc_GJIG_1590_MONOMER or MetaCyc_GJIG_1591_MONOMER or MetaCyc_GJIG_1799_MONOMER or MetaCyc_GJIG_1804_MONOMER or MetaCyc_GJIG_2363_MONOMER.
- nitrite + 2 oxidized ferredoxin + H2O <-> 2 reduced ferredoxin + nitrate in the intracellular. nitrite:ferredoxin oxidoreductase (EC 1.7.7.2), encoded by ROD_15691 or ROD_15701 or ROD_15711 or ROD_15721 or ROD_17791 or ROD_17801 or ROD_17811 or ROD_17821 or ROD_17871 or ROD_23341 or ROD_23371.
- 8 H(+) + 8 reduced ferredoxin + 16 H2O + 16 ATP + dinitrogen <-> 2 NH4(+) + 8 oxidized ferredoxin + 16 ADP + 16 phosphate + H2 in the intracellular. reduced ferredoxin:dinitrogen oxidoreductase (ATP-hydrolysing) (EC 1.18.6.1), encoded by ROD_06921.
- 7 H(+) + nitrite + 6 reduced ferredoxin <-> NH4(+) + 6 oxidized ferredoxin + 2 H2O in the intracellular. Ammonia:ferredoxin oxidoreductase (EC 1.7.7.1), encoded by ROD_17881 or ROD_34581 or ROD_44431 or ROD_44441.
- H2O + ATP + 6 a reduced flavodoxin + dinitrogen <-> 2 NH4(+) + 6 an oxidized flavodoxin + ADP + phosphate in the intracellular. Reduced flavodoxin:dinitrogen oxidoreductase (ATP-hydrolysing) (EC 1.19.6.1), encoded by ROD_06921.
- 3 H(+) + carbamoyl phosphate(2-) + 2 ADP + phosphate <-> CO(2) + NH4(+) + H2O + 2 ATP in the intracellular. Carbon-dioxide:ammonia ligase (ADP-forming,carbamate-phosphorylating) (EC 6.3.4.16), encoded by ROD_33991 or ROD_50691.
- H(+) + bicarbonate <-> CO(2) + H2O in the intracellular. carbonate hydro-lyase (carbon-dioxide-forming) (EC 1.6.5.4, 4.2.1.1), encoded by ROD_01381 or MetaCyc_GJIG_145_MONOMER.
- ATP + carbamate <-> carbamoyl phosphate(2-) + ADP in the intracellular. ATP:carbamate phosphotransferase (EC 2.7.2.2, 6.3.4.16), encoded by ROD_33991 or ROD_50691.